AGORA2 Escherichia coli O32 H37 str P4: Biotin metabolism
Organism: Escherichia coli O32 H37 str P4
17 reactions and 9 genes.

1. 8-amino-7-oxononanoate synthase, EC 2.3.1.47
   L-alanine + H+ + Pimeloyl-CoA <=> 8-Amino-7-oxononanoate + CO2 + CoA  (cytosol)

2. adenosylmethionine-8-amino-7-oxononanoate transaminase, EC 2.6.1.62
   8-Amino-7-oxononanoate + S-Adenosyl-L-methionine <=> S-Adenosyl-4-methylthio-2-oxobutanoate + 7,8-Diaminononanoate  (cytosol)
   Genes: 1167694.3.759.peg

3. dethiobiotin synthase, EC 6.3.3.3
   ATP + CO2 + 7,8-Diaminononanoate => ADP + Dethiobiotin + 3 H+ + phosphate  (cytosol)
   Genes: 1167694.3.755.peg or 1167694.3.882.peg

4. Biotin synthase, EC 2.8.1.6
   S-Adenosyl-L-methionine + Dethiobiotin + Sulfur => Biotin + 5-Deoxyadenosine + H+ + L-methionine  (cytosol)
   Genes: 1167694.3.758.peg

5. Biotin sulfoxide reductase, EC 1.-.-.-
   d-biotin d-sulfoxide + H+ + NADH => Biotin + H2O + NAD+  (cytosol)
   Genes: UWO_RS06010

6. Biotin sulfoxide reductase, EC 1.-.-.-
   d-biotin d-sulfoxide + H+ + NADPH => Biotin + H2O + NADP+  (cytosol)
   Genes: UWO_RS06010

7. biotin-carboxyl-carrier-protein:carbon-dioxide ligase (ADP-forming)
   Holocarboxylase (biotin covalent bound to Lys residue of apoC) + ATP + Bicarbonate => ADP + Carboxybiotin-carboxyl-carrier protein + H+ + phosphate  (cytosol)
   Genes: UWO_RS14615 and UWO_RS00140 and unknown gene and UWO_RS14610

8. Malonyl-CoA methyltransferase BioC, EC 2.1.1.197
   S-Adenosyl-L-methionine + Malonyl-CoA => S-Adenosyl-L-homocysteine + Malonyl-CoA methyl ester  (cytosol)

9. Malonyl-CoA condensation catalyzed by FabH
   H+ + Malonyl-[acyl-carrier protein] + Malonyl-CoA methyl ester => 3-ketoglutaryl-ACP methyl ester + CO2 + CoA  (cytosol)

10. 3-ketoacyl-ACP-reductase (FabG)
   3-ketoglutaryl-ACP methyl ester + H+ + NADPH => 3-hydroxyglutaryl-ACP methyl ester + NADP+  (cytosol)

11. 3-hydroxyacyl-ACP-dehydratase (FabZ)
   3-hydroxyglutaryl-ACP methyl ester => Enoylglutaryl-ACP methyl ester + H2O  (cytosol)

12. Enoyl-ACP-reductase (FabI)
   Enoylglutaryl-ACP methyl ester + H+ + NADPH => Glutaryl-ACP methyl ester + NADP+  (cytosol)

13. Glutaryl-ACP condensation catalyzed by FabB or FabF
   Glutaryl-ACP methyl ester + H+ + Malonyl-[acyl-carrier protein] => 3-ketopimeloyl-ACP methyl ester + acyl carrier protein + CO2  (cytosol)

14. 3-ketoacyl-ACP-reductase (FabG)
   3-ketopimeloyl-ACP methyl ester + H+ + NADPH => 3-hydroxypimeloyl-ACP methyl ester + NADP+  (cytosol)

15. 3-hydroxyacyl-ACP-dehydratase (FabZ)
   3-hydroxypimeloyl-ACP methyl ester => Enoylpimeloyl-ACP methyl ester + H2O  (cytosol)

16. Enoyl-ACP-reductase (FabI)
   Enoylpimeloyl-ACP methyl ester + H+ + NADPH => NADP+ + Pimeloyl-ACP methyl ester  (cytosol)

17. Cleavage of ester from pimeloyl-ACP methyl ester (BioH), EC 3.1.1.85
   H2O + Pimeloyl-ACP methyl ester => H+ + methanol + Pimeloyl-ACP  (cytosol)
   Genes: 1167694.3.2885_4.peg